Metabolic pathways - Lentilactobacillus hilgardii (part 4 of 5)
KEGG pathway lhil01100
Organism: Lentilactobacillus hilgardii (Prokaryotes > Bacteria > Bacilli > Lentilactobacillus)
Projected from a reference pathway through KEGG orthologs, so not all of it need apply to this organism.

Further reactions
Acetyl phosphate <=> Acetate. Acetyl phosphate + H2O <=> Acetate + Orthophosphate (R00317, EC 3.6.1.7). Catalysed by acylphosphatase: acyP (G8J22_01599).
Pyruvate <=> Acetyl-CoA. Pyruvate + CoA + NAD+ <=> Acetyl-CoA + CO2 + NADH + H+ (R00209, EC 1.2.1.104). Catalysed by pyruvate dehydrogenase E1 component subunit alpha: pdhA (G8J22_00997); pyruvate dehydrogenase E1 component subunit beta: pdhB (G8J22_00998); dihydrolipoyl dehydrogenase: pdhD; pyruvate dehydrogenase E2 component (dihydrolipoyllysine-residue acetyltransferase): pdhC (G8J22_00999).
Pyruvate <=> (S)-Lactate. (S)-Lactate + NAD+ <=> Pyruvate + NADH + H+ (R00703, EC 1.1.1.27). Catalysed by L-lactate dehydrogenase: G8J22_00729, ldh (G8J22_01862), G8J22_02780.
Pyruvate <=> (R)-Lactate. (R)-Lactate + NAD+ <=> Pyruvate + NADH + H+ (R00704, EC 1.1.1.28). Catalysed by D-lactate dehydrogenase: ldhD (G8J22_00106), G8J22_00212, G8J22_01253, G8J22_01784, G8J22_02084.
Pyruvate <=> L-Cysteine. L-Cysteine + H2O <=> Hydrogen sulfide + Pyruvate + Ammonia (R00782, EC 4.4.1.13). Catalysed by cysteine-S-conjugate beta-lyase: metC_1, metB, metC_2; cysteine-S-conjugate beta-lyase: patB.
L-Cystine <=> Thiocysteine. L-Cystine + H2O <=> Pyruvate + Ammonia + Thiocysteine (R02408, EC 4.4.1.13). Catalysed by cysteine-S-conjugate beta-lyase: metC_1, metB, metC_2; cysteine-S-conjugate beta-lyase: patB.
L-Cysteate <=> Pyruvate. L-Cysteate + H2O <=> Pyruvate + HSO3- + Ammonia (R07634, EC 4.4.1.25). Catalysed by L-cysteate sulfo-lyase: cuyA (G8J22_02199).
D-Alanine <=> D-Alanyl-D-alanine. ATP + 2 D-Alanine <=> ADP + Orthophosphate + D-Alanyl-D-alanine (R01150, EC 6.3.2.4). Catalysed by D-alanine-D-alanine ligase: ddl (G8J22_01170).
D-Alanine <=> O-D-Alanyl-poly(ribitol phosphate). ATP + D-Alanine + Poly(ribitol phosphate) <=> AMP + Diphosphate + O-D-Alanyl-poly(ribitol phosphate) (R02718, EC 6.1.1.13). Catalysed by D-alanine--poly(phosphoribitol) ligase subunit 1: dltA (G8J22_00379); D-alanine--poly(phosphoribitol) ligase subunit 2: dltC (G8J22_00381).
L-Cysteine + [Enzyme]-cysteine <=> [Enzyme]-S-sulfanylcysteine. [Enzyme]-cysteine + L-Cysteine <=> [Enzyme]-S-sulfanylcysteine + L-Alanine (R07460, EC 2.8.1.7). Catalysed by cysteine desulfurase: iscS_1 (G8J22_00967), iscS_2 (G8J22_01180).
Phosphoenolpyruvate <=> Pyruvate. Nucleoside triphosphate + Pyruvate <=> NDP + Phosphoenolpyruvate (R02320, EC 2.7.1.40). Catalysed by pyruvate kinase: pyk.
Glyoxylate <=> Glycolate. Glycolate + NAD+ <=> Glyoxylate + NADH + H+ (R00717, EC 1.1.1.29). Catalysed by glycerate dehydrogenase: hpr.
2-Oxoglutarate <=> Succinyl-CoA. 2-Oxoglutarate + CoA + NAD+ <=> Succinyl-CoA + CO2 + NADH + H+ (R08549, EC 1.2.1.105). Catalysed by dihydrolipoyl dehydrogenase: pdhD.
D-Glutamate <=> D-Glutamine. D-Glutamine + H2O <=> D-Glutamate + Ammonia (R01579, EC 3.5.1.2). Catalysed by phosphoribosylformylglycinamidine synthase subunit PurQ / glutaminase: purQ.
(S)-Malate <=> (S)-Lactate. (S)-Malate <=> (S)-Lactate + CO2 (R11074, EC 4.1.1.101). Catalysed by malolactic enzyme: mleS (G8J22_02692).
(S)-3-Hydroxyisobutyrate <=> (S)-Methylmalonate semialdehyde. (S)-3-Hydroxyisobutyrate + NAD+ <=> (S)-Methylmalonate semialdehyde + NADH + H+ (R05066, EC 1.1.1.31). Catalysed by 3-hydroxyisobutyrate dehydrogenase: glxR (G8J22_00897).
2-Phenylacetamide <=> Phenylacetic acid. 2-Phenylacetamide + H2O <=> Phenylacetic acid + Ammonia (R02540, EC 3.5.1.4). Catalysed by amidase: qrsL1 (G8J22_00678), nylA (G8J22_02510).
Mandelonitrile <=> Prunasin. Prunasin + H2O <=> Mandelonitrile + D-Glucose (R02558, EC 3.2.1.21). Catalysed by beta-glucosidase: bglB (G8J22_01065).
Prunasin <=> Amygdalin. Prunasin + D-Glucose <=> Amygdalin + H2O (R02985, EC 3.2.1.21). Catalysed by beta-glucosidase: bglB.
Quercetin <=> Isoquercitrin. Isoquercitrin + H2O <=> Quercetin + beta-D-Glucose (R13065, EC 3.2.1.21). Catalysed by beta-glucosidase: bglB.
GTP <=> Guanosine 3'-diphosphate 5'-triphosphate. ATP + GTP <=> AMP + Guanosine 3'-diphosphate 5'-triphosphate (R00429, EC 2.7.6.5). Catalysed by GTP diphosphokinase / guanosine-3',5'-bis(diphosphate) 3'-diphosphatase: relA (G8J22_01363); GTP pyrophosphokinase: G8J22_00062, yjbM (G8J22_00940).
Guanosine 3'-diphosphate 5'-triphosphate <=> Guanosine 3',5'-bis(diphosphate). Guanosine 3'-diphosphate 5'-triphosphate + H2O <=> Guanosine 3',5'-bis(diphosphate) + Orthophosphate (R03409, EC 3.6.1.11, 3.6.1.40). Catalysed by exopolyphosphatase / guanosine-5'-triphosphate,3'-diphosphate pyrophosphatase: ppx_1 (G8J22_00274), ppx_2 (G8J22_00276), ppx_3 (G8J22_01898).
Guanosine 3',5'-bis(diphosphate) <=> GDP. Guanosine 3',5'-bis(diphosphate) + H2O <=> GDP + Diphosphate (R00336, EC 3.1.7.2). Catalysed by GTP diphosphokinase / guanosine-3',5'-bis(diphosphate) 3'-diphosphatase: relA.
GDP <=> GTP. GTP + Pyruvate <=> GDP + Phosphoenolpyruvate (R00430, EC 2.7.1.40). Catalysed by pyruvate kinase: pyk.
Guanine <=> GMP. GMP + Diphosphate <=> Guanine + 5-Phospho-alpha-D-ribose 1-diphosphate (R01229, EC 2.4.2.22, 2.4.2.8). Catalysed by hypoxanthine phosphoribosyltransferase: hpt (G8J22_01854); xanthine phosphoribosyltransferase: xpt (G8J22_01981).
Xanthine <=> Xanthosine 5'-phosphate. Xanthosine 5'-phosphate + Diphosphate <=> Xanthine + 5-Phospho-alpha-D-ribose 1-diphosphate (R02142, EC 2.4.2.22, 2.4.2.8). Catalysed by hypoxanthine phosphoribosyltransferase: hpt; xanthine phosphoribosyltransferase: xpt.
Xanthosine <=> Xanthine. Xanthosine + Orthophosphate <=> Xanthine + alpha-D-Ribose 1-phosphate (R02297, EC 2.4.2.1). Catalysed by purine-nucleoside phosphorylase: deoD.
GTP <=> dGTP. dGTP + Thioredoxin disulfide + H2O <=> GTP + Thioredoxin (R02020, EC 1.17.4.2). Catalysed by ribonucleoside-triphosphate reductase (thioredoxin): rtpR (G8J22_02668).
dGTP <=> dGMP. dGTP + H2O <=> dGMP + Diphosphate (R01855, EC 3.6.1.-). Catalysed by XTP/dITP diphosphohydrolase: G8J22_01221.
Deoxyguanosine <=> Guanine. Deoxyguanosine + Orthophosphate <=> Guanine + 2-Deoxy-D-ribose 1-phosphate (R01969, EC 2.4.2.1). Catalysed by purine-nucleoside phosphorylase: deoD.
GTP <=> dGTP. GTP + Formate <=> dGTP + CO2 + H2O (R11633, EC 1.1.98.6). Catalysed by ribonucleoside-triphosphate reductase (formate): nrdD (G8J22_00078).
Dihydrofolate <=> Folate. Dihydrofolate + NAD+ <=> Folate + NADH + H+ (R02235, EC 1.5.1.3). Catalysed by dihydrofolate reductase: dfrA.
Folate <=> Tetrahydrofolate. Tetrahydrofolate + 2 NAD+ <=> Folate + 2 NADH + 2 H+ (R00937, EC 1.5.1.3). Catalysed by dihydrofolate reductase: dfrA.
Folinic acid <=> 5,10-Methenyltetrahydrofolate. ATP + Folinic acid + H+ <=> ADP + Orthophosphate + 5,10-Methenyltetrahydrofolate (R02301, EC 6.3.3.2). Catalysed by 5-formyltetrahydrofolate cyclo-ligase: yqgN (G8J22_01586).
Tetrahydrofolate <=> 10-Formyltetrahydrofolate. L-Methionyl-tRNA + 10-Formyltetrahydrofolate <=> Tetrahydrofolate + N-Formylmethionyl-tRNA (R03940, EC 2.1.2.9). Catalysed by methionyl-tRNA formyltransferase: fmt (G8J22_01553).
Tetrahydrofolate <=> 5,10-Methenyltetrahydrofolate. 5'-Phosphoribosylglycinamide + 5,10-Methenyltetrahydrofolate + H2O <=> 5'-Phosphoribosyl-N-formylglycinamide + Tetrahydrofolate (R04326, EC 2.1.2.2). Catalysed by phosphoribosylglycinamide formyltransferase 1: purN.
Folate <=> Tetrahydrofolate. Tetrahydrofolate + 2 NADP+ <=> Folate + 2 NADPH + 2 H+ (R00940, EC 1.5.1.3). Catalysed by dihydrofolate reductase: dfrA.
Dihydrofolate <=> Folate. Dihydrofolate + NADP+ <=> Folate + NADPH + H+ (R02236, EC 1.5.1.3). Catalysed by dihydrofolate reductase: dfrA.
L-Methionine <=> Methanethiol. O-Acetyl-L-homoserine + Methanethiol <=> L-Methionine + Acetate (R00651, EC 2.5.1.49). Catalysed by O-acetylhomoserine (thiol)-lyase: G8J22_02067.
Adenosine <=> Adenine. Adenosine + Orthophosphate <=> Adenine + alpha-D-Ribose 1-phosphate (R01561, EC 2.4.2.1). Catalysed by purine-nucleoside phosphorylase: deoD.
AMP <=> Adenine. AMP + Diphosphate <=> Adenine + 5-Phospho-alpha-D-ribose 1-diphosphate (R00190, EC 2.4.2.7). Catalysed by adenine phosphoribosyltransferase: apt (G8J22_01035), pyrE_2 (G8J22_02664).
P1,P4-Bis(5'-adenosyl)tetraphosphate <=> ATP. P1,P4-Bis(5'-adenosyl)tetraphosphate + H2O <=> ATP + AMP (R00184, EC 3.6.1.17). Catalysed by bis(5'-nucleosidyl)-tetraphosphatase: ndx1 (G8J22_02122).
3',5'-Cyclic AMP <=> AMP. 3',5'-Cyclic AMP + H2O <=> AMP (R00191, EC 3.1.4.53). Catalysed by 3',5'-cyclic-AMP phosphodiesterase: cpdA_1 (G8J22_00422).
ATP <=> dATP. dATP + Thioredoxin disulfide + H2O <=> ATP + Thioredoxin (R02014, EC 1.17.4.2). Catalysed by ribonucleoside-triphosphate reductase (thioredoxin): rtpR.
dATP <=> dADP. dATP + Pyruvate <=> dADP + Phosphoenolpyruvate (R01138, EC 2.7.1.40). Catalysed by pyruvate kinase: pyk.
dADP <=> dAMP. ATP + dAMP <=> ADP + dADP (R01547, EC 2.7.4.3). Catalysed by adenylate kinase: adk.
Deoxyadenosine <=> Adenine. Deoxyadenosine + Orthophosphate <=> Adenine + 2-Deoxy-D-ribose 1-phosphate (R02557, EC 2.4.2.1). Catalysed by purine-nucleoside phosphorylase: deoD.
ATP <=> dATP. ATP + Formate <=> dATP + CO2 + H2O (R11634, EC 1.1.98.6). Catalysed by ribonucleoside-triphosphate reductase (formate): nrdD.
L-Methionine <=> L-Methionine S-oxide. L-Methionine + Thioredoxin disulfide + H2O <=> L-Methionine S-oxide + Thioredoxin (R02025, EC 1.8.4.14). Catalysed by L-methionine (R)-S-oxide reductase: msrC (G8J22_01178).
Cob(I)yrinate a,c diamide <=> Adenosyl cobyrinate a,c diamide. Cob(I)yrinate a,c diamide + ATP <=> Adenosyl cobyrinate a,c diamide + Triphosphate (R05220, EC 2.5.1.17). Catalysed by cob(I)alamin adenosyltransferase: yvqK.
1-(5'-Phosphoribosyl)-5-amino-4-imidazolecarboxamide <=> 5-Amino-4-imidazolecarboxyamide. 1-(5'-Phosphoribosyl)-5-amino-4-imidazolecarboxamide + Diphosphate <=> 5-Amino-4-imidazolecarboxyamide + 5-Phospho-alpha-D-ribose 1-diphosphate (R04378, EC 2.4.2.7). Catalysed by adenine phosphoribosyltransferase: apt, pyrE_2.
Hypoxanthine <=> Deoxyinosine. Deoxyinosine + Orthophosphate <=> Hypoxanthine + 2-Deoxy-D-ribose 1-phosphate (R02748, EC 2.4.2.1). Catalysed by purine-nucleoside phosphorylase: deoD.
IMP <=> Hypoxanthine. IMP + Diphosphate <=> Hypoxanthine + 5-Phospho-alpha-D-ribose 1-diphosphate (R01132, EC 2.4.2.8). Catalysed by hypoxanthine phosphoribosyltransferase: hpt.
IMP <=> GMP. IMP + Ammonia + NADP+ <=> GMP + NADPH + H+ (R01134, EC 1.7.1.7). Catalysed by GMP reductase: guaC (G8J22_00496).
Dimethylallyl diphosphate <=> tRNA containing 6-isopentenyladenosine. Dimethylallyl diphosphate + tRNA adenine <=> Diphosphate + tRNA containing 6-isopentenyladenosine (R01122, EC 2.5.1.75). Catalysed by tRNA dimethylallyltransferase: miaA (G8J22_01579).
alpha-D-Glucose <=> D-Fructose (R00878, EC 5.3.1.5). Catalysed by xylose isomerase: xylA (G8J22_00349).
D-Fructose <=> D-Fructose 6-phosphate. ATP + D-Fructose <=> ADP + D-Fructose 6-phosphate (R00760, EC 2.7.1.4). Catalysed by fructokinase: gmuE (G8J22_02619).
D-Mannose <=> D-Mannose 6-phosphate. Protein N(pi)-phospho-L-histidine + D-Mannose <=> Protein histidine + D-Mannose 6-phosphate (R02630, EC 2.7.1.191). Catalysed by mannose PTS system EIIA component: levD (G8J22_01819); mannose PTS system EIIAB component: manX (G8J22_01818); mannose PTS system EIIC component: manY (G8J22_01817); mannose PTS system EIID component: manZ (G8J22_01816).
alpha-D-Glucose <=> beta-D-Glucose (R01602, EC 5.1.3.3). Catalysed by aldose 1-epimerase: G8J22_02486.
beta-D-Glucose <=> beta-D-Glucose 6-phosphate. ATP + beta-D-Glucose <=> ADP + beta-D-Glucose 6-phosphate (R01600, EC 2.7.1.2). Catalysed by glucokinase: glcK.
alpha-D-Glucose <=> Dextrin. Dextrin + H2O <=> D-Glucose + Dextrin (R01791, EC 3.2.1.10). Catalysed by oligo-1,6-glucosidase: malL_1 (G8J22_00501), malL_2 (G8J22_00604), malL_4 (G8J22_00847).
Uracil <=> Cytosine. Cytosine + H2O <=> Uracil + Ammonia (R00974, EC 3.5.4.1). Catalysed by cytosine/creatinine deaminase: codA (G8J22_02323).
Cytidine <=> Cytosine. Cytidine + Orthophosphate <=> Cytosine + alpha-D-Ribose 1-phosphate (R02296, EC 2.4.2.2). Catalysed by pyrimidine-nucleoside phosphorylase: pdp.
CMP <=> Cytidine. ATP + Cytidine <=> ADP + CMP (R00513, EC 2.7.1.48). Catalysed by uridine kinase: udk (G8J22_01592).
CMP <=> Cytidine. UTP + Cytidine <=> UDP + CMP (R00516). Catalysed by uridine kinase: udk.
CMP <=> Cytidine. GTP + Cytidine <=> GDP + CMP (R00517, EC 2.7.1.48). Catalysed by uridine kinase: udk.
CMP <=> Cytidine. dATP + Cytidine <=> dADP + CMP (R01548). Catalysed by uridine kinase: udk.
CMP <=> Cytidine. dGTP + Cytidine <=> dGDP + CMP (R02091). Catalysed by uridine kinase: udk.
CMP <=> Cytidine. dCTP + Cytidine <=> dCDP + CMP (R02371). Catalysed by uridine kinase: udk.
CMP <=> Cytidine. dUTP + Cytidine <=> dUDP + CMP (R02372). Catalysed by uridine kinase: udk.
CDP <=> CMP. ATP + CMP <=> ADP + CDP (R00512, EC 2.7.4.25). Catalysed by CMP/dCMP kinase: cmk (G8J22_01405).
CTP <=> dCTP. dCTP + Thioredoxin disulfide + H2O <=> CTP + Thioredoxin (R02022, EC 1.17.4.2). Catalysed by ribonucleoside-triphosphate reductase (thioredoxin): rtpR.
dUTP <=> UTP. dUTP + Thioredoxin disulfide + H2O <=> UTP + Thioredoxin (R02023, EC 1.17.4.2). Catalysed by ribonucleoside-triphosphate reductase (thioredoxin): rtpR.
dUDP <=> dUMP. ATP + dUMP <=> ADP + dUDP (R02098, EC 2.7.4.9). Catalysed by dTMP kinase: tmk.
dUMP <=> dCMP. dCMP + H2O <=> dUMP + Ammonia (R01663, EC 3.5.4.12). Catalysed by dCMP deaminase: tadA_1 (G8J22_01010).
dUTP <=> UTP. UTP + Formate <=> dUTP + CO2 + H2O (R11635, EC 1.1.98.6). Catalysed by ribonucleoside-triphosphate reductase (formate): nrdD.
CTP <=> dCTP. CTP + Formate <=> dCTP + CO2 + H2O (R11636, EC 1.1.98.6). Catalysed by ribonucleoside-triphosphate reductase (formate): nrdD.
D-Serine <=> Pyruvate. D-Serine <=> Pyruvate + Ammonia (R00221, EC 4.3.1.18). Catalysed by D-serine dehydratase: dsdA_1 (G8J22_02653), dsdA_2 (G8J22_02654).
L-Serine <=> 5,10-Methylenetetrahydromethanopterin. L-Serine + 5,6,7,8-Tetrahydromethanopterin <=> 5,10-Methylenetetrahydromethanopterin + Glycine + H2O (R09099, EC 2.1.2.1). Catalysed by glycine hydroxymethyltransferase: glyA.
Chitobiose <=> N-Acetyl-D-glucosamine. Chitobiose + H2O <=> 2 N-Acetyl-D-glucosamine (R00022, EC 3.2.1.52). Catalysed by hexosaminidase: G8J22_02651.
Uroporphyrinogen I <=> Coproporphyrinogen I. Uroporphyrinogen I <=> Coproporphyrinogen I + 4 CO2 (R04972, EC 4.1.1.37). Catalysed by uroporphyrinogen decarboxylase: G8J22_00669.
Hydroxyproline <=> L-1-Pyrroline-3-hydroxy-5-carboxylate. Hydroxyproline + NAD+ <=> L-1-Pyrroline-3-hydroxy-5-carboxylate + NADH + H+ (R03291, EC 1.5.1.2). Catalysed by pyrroline-5-carboxylate reductase: proC.
Hydroxyproline <=> L-1-Pyrroline-3-hydroxy-5-carboxylate. Hydroxyproline + NADP+ <=> L-1-Pyrroline-3-hydroxy-5-carboxylate + NADPH + H+ (R03293, EC 1.5.1.2). Catalysed by pyrroline-5-carboxylate reductase: proC.
alpha-D-Ribose 1-phosphate <=> D-Ribose 5-phosphate (R01057, EC 5.4.2.2, 5.4.2.7). Catalysed by phosphoglucomutase: pgcA; phosphopentomutase: deoB_1 (G8J22_00773), deoB_2 (G8J22_01966), deoB_3 (G8J22_02157).
UMP <=> Uracil. UMP + Diphosphate <=> Uracil + 5-Phospho-alpha-D-ribose 1-diphosphate (R00966, EC 2.4.2.9). Catalysed by uracil phosphoribosyltransferase: upp (G8J22_01145); pyrimidine operon attenuation protein / uracil phosphoribosyltransferase: pyrR (G8J22_01451).
UMP <=> Uridine. UTP + Uridine <=> UDP + UMP (R00967). Catalysed by uridine kinase: udk.
UMP <=> Uridine. GTP + Uridine <=> GDP + UMP (R00968, EC 2.7.1.48). Catalysed by uridine kinase: udk.
UMP <=> Uridine. ITP + Uridine <=> IDP + UMP (R00970). Catalysed by uridine kinase: udk.
UMP <=> Uridine. dGTP + Uridine <=> dGDP + UMP (R01880). Catalysed by uridine kinase: udk.
UMP <=> Uridine. dTTP + Uridine <=> dTDP + UMP (R02097). Catalysed by uridine kinase: udk.
UMP <=> Uridine. dCTP + Uridine <=> dCDP + UMP (R02327). Catalysed by uridine kinase: udk.
UMP <=> Uridine. dUTP + Uridine <=> dUDP + UMP (R02332). Catalysed by uridine kinase: udk.
Thiamin diphosphate <=> Thiamin monophosphate. Thiamin diphosphate + H2O <=> Thiamin monophosphate + Orthophosphate (R00615, EC 3.6.1.-). Catalysed by ribosome biogenesis GTPase / thiamine phosphate phosphatase: rsgA.
Thiamin diphosphate <=> Thiamin triphosphate. Thiamin diphosphate + ADP <=> Thiamin triphosphate + AMP (R11319, EC 2.7.4.3). Catalysed by adenylate kinase: adk.
Inositol 1-phosphate <=> myo-Inositol. Inositol 1-phosphate + H2O <=> myo-Inositol + Orthophosphate (R01185, EC 3.1.3.25). Catalysed by myo-inositol-1(or 4)-monophosphatase: suhB.
Menaquinone <=> Menaquinol. Menaquinone + H+ + NADH <=> Menaquinol + NAD+ (R02964, EC 1.6.5.2). Catalysed by NAD(P)H dehydrogenase (quinone): azoR (G8J22_02455); NAD(P)H dehydrogenase (quinone): qorB (G8J22_02259).
2-Polyprenyl-6-methoxy-1,4-benzoquinone <=> 2-Polyprenyl-3-methyl-6-methoxy-1,4-benzoquinone. 2-Polyprenyl-6-methoxy-1,4-benzoquinone + S-Adenosyl-L-methionine <=> 2-Polyprenyl-3-methyl-6-methoxy-1,4-benzoquinone + S-Adenosyl-L-homocysteine (R08774). Catalysed by demethylmenaquinone methyltransferase / 2-methoxy-6-polyprenyl-1,4-benzoquinol methylase: menG.
Links Ubiquinol and Ubiquinone. 2 Ubiquinol + Oxygen + 4 H+ <=> 2 Ubiquinone + 2 H2O + 4 H+ (R11325, EC 7.1.1.7). Catalysed by cytochrome bd ubiquinol oxidase subunit I: cydA (G8J22_01907); cytochrome bd ubiquinol oxidase subunit II: cydB (G8J22_01906).
L-Homocysteine <=> L-Methionine. S-Methyl-L-methionine + L-Homocysteine <=> 2 L-Methionine (R11063, EC 2.1.1.10). Catalysed by homocysteine S-methyltransferase: mmuM (G8J22_02733).
meso-2,6-Diaminoheptanedioate <=> UDP-N-acetylmuramoyl-L-alanyl-gamma-D-glutamyl-meso-2,6-diaminopimelate. ATP + UDP-N-acetylmuramoyl-L-alanyl-D-glutamate + meso-2,6-Diaminoheptanedioate <=> ADP + Orthophosphate + UDP-N-acetylmuramoyl-L-alanyl-gamma-D-glutamyl-meso-2,6-diaminopimelate (R02788, EC 6.3.2.13). Catalysed by UDP-N-acetylmuramoyl-L-alanyl-D-glutamate--2,6-diaminopimelate ligase: murE (G8J22_01646).
UDP-N-acetylmuramoyl-L-alanyl-gamma-D-glutamyl-meso-2,6-diaminopimelate <=> UDP-N-acetylmuramoyl-L-alanyl-D-glutamyl-6-carboxy-L-lysyl-D-alanyl-D-alanine. ATP + UDP-N-acetylmuramoyl-L-alanyl-gamma-D-glutamyl-meso-2,6-diaminopimelate + D-Alanyl-D-alanine <=> ADP + Orthophosphate + UDP-N-acetylmuramoyl-L-alanyl-D-glutamyl-6-carboxy-L-lysyl-D-alanyl-D-alanine (R04617, EC 6.3.2.10). Catalysed by UDP-N-acetylmuramoyl-tripeptide--D-alanyl-D-alanine ligase: murF (G8J22_01869).
UDP-N-acetylmuramoyl-L-alanyl-D-glutamyl-6-carboxy-L-lysyl-D-alanyl-D-alanine <=> Undecaprenyl-diphospho-N-acetylmuramoyl-L-alanyl-D-glutamyl-meso-2,6-diaminopimeloyl-D-alanyl-D-alanine. UDP-N-acetylmuramoyl-L-alanyl-D-glutamyl-6-carboxy-L-lysyl-D-alanyl-D-alanine + di-trans,poly-cis-Undecaprenyl phosphate <=> UMP + Undecaprenyl-diphospho-N-acetylmuramoyl-L-alanyl-D-glutamyl-meso-2,6-diaminopimeloyl-D-alanyl-D-alanine (R05630, EC 2.7.8.13). Catalysed by phospho-N-acetylmuramoyl-pentapeptide-transferase: mraY (G8J22_00952).
Undecaprenyl-diphospho-N-acetylmuramoyl-L-alanyl-D-glutamyl-meso-2,6-diaminopimeloyl-D-alanyl-D-alanine <=> Undecaprenyl-diphospho-N-acetylmuramoyl-(N-acetylglucosamine)-L-alanyl-D-glutamyl-meso-2,6-diaminopimeloyl-D-alanyl-D-alanine. Undecaprenyl-diphospho-N-acetylmuramoyl-L-alanyl-D-glutamyl-meso-2,6-diaminopimeloyl-D-alanyl-D-alanine + UDP-N-acetyl-alpha-D-glucosamine <=> Undecaprenyl-diphospho-N-acetylmuramoyl-(N-acetylglucosamine)-L-alanyl-D-glutamyl-meso-2,6-diaminopimeloyl-D-alanyl-D-alanine + UDP (R05032, EC 2.4.1.227). Catalysed by UDP-N-acetylglucosamine--N-acetylmuramyl-(pentapeptide) pyrophosphoryl-undecaprenol N-acetylglucosamine transferase: murG (G8J22_00954).
Sucrose <=> D-Glucose + D-Fructose. Sucrose + H2O <=> D-Fructose + D-Glucose (R00801, EC 3.2.1.10, 3.2.1.20). Catalysed by oligo-1,6-glucosidase: malL_1, malL_2, malL_4; alpha-glucosidase: malL_3 (G8J22_00681), malL_6 (G8J22_02134).
Sucrose <=> D-Glucose 1-phosphate. Sucrose + Orthophosphate <=> D-Fructose + D-Glucose 1-phosphate (R00803, EC 2.4.1.7). Catalysed by sucrose phosphorylase: G8J22_02135.
alpha,alpha-Trehalose <=> D-Glucose. alpha,alpha-Trehalose + Orthophosphate <=> D-Glucose + beta-D-Glucose 1-phosphate (R02727, EC 2.4.1.64). Catalysed by alpha,alpha-trehalose phosphorylase: treP_1 (G8J22_00455).
Cellobiose <=> D-Glucose. Cellobiose + H2O <=> 2 D-Glucose (R00306, EC 3.2.1.21). Catalysed by beta-glucosidase: bglB.
Cellodextrin <=> Cellobiose. Cellodextrin + (n-2) H2O <=> (n-2) D-Glucose + Cellobiose (R02887, EC 3.2.1.21). Catalysed by beta-glucosidase: bglB.
beta-D-Glucoside <=> D-Glucose. beta-D-Glucoside + H2O <=> D-Glucose + ROH (R03527, EC 3.2.1.21). Catalysed by beta-glucosidase: bglB.
O-Succinyl-L-homoserine <=> 2-Oxobutanoate. O-Succinyl-L-homoserine + H2O <=> 2-Oxobutanoate + Succinate + Ammonia (R00999, EC 2.5.1.48). Catalysed by cystathionine gamma-synthase: metI.
O-Succinyl-L-homoserine <=> L-Homocysteine. O-Succinyl-L-homoserine + Hydrogen sulfide <=> L-Homocysteine + Succinate (R01288, EC 2.5.1.48). Catalysed by cystathionine gamma-synthase: metI.
(Indol-3-yl)acetamide <=> Indole-3-acetate. (Indol-3-yl)acetamide + H2O <=> Indole-3-acetate + Ammonia (R03096, EC 3.5.1.4). Catalysed by amidase: qrsL1, nylA.
Nicotinate D-ribonucleotide <=> Nicotinate. Nicotinate D-ribonucleotide + Diphosphate + ADP + Orthophosphate <=> Nicotinate + 5-Phospho-alpha-D-ribose 1-diphosphate + ATP + H2O + H+ (R01724, EC 6.3.4.21). Catalysed by nicotinate phosphoribosyltransferase: pncB (G8J22_00791), pncB2 (G8J22_01828).
Nicotinate D-ribonucleoside <=> Nicotinate. Nicotinate D-ribonucleoside + Orthophosphate <=> Nicotinate + alpha-D-Ribose 1-phosphate + H+ (R02295, EC 2.4.2.1). Catalysed by purine-nucleoside phosphorylase: deoD.
NAD+ <=> NADP+. ATP + NAD+ <=> ADP + NADP+ (R00104, EC 2.7.1.23). Catalysed by NAD+ kinase: ppnKA (G8J22_00941).
NAD+ <=> Nicotinamide. NAD+ + Histone N6-acetyl-L-lysine + H2O <=> Nicotinamide + Histone-L-lysine + O-Acetyl-ADP-ribose + H+ (R10633, EC 2.3.1.286). Catalysed by NAD-dependent protein deacetylase/lipoamidase: cobB (G8J22_01895).
NAD+ <=> Nicotinamide. NAD+ + Protein N6-acetyl-L-lysine + H2O <=> Nicotinamide + Protein lysine + O-Acetyl-ADP-ribose + H+ (R10634, EC 2.3.1.286). Catalysed by NAD-dependent protein deacetylase/lipoamidase: cobB.
dGDP <=> dGTP. dGTP + Pyruvate <=> dGDP + Phosphoenolpyruvate (R01858, EC 2.7.1.40). Catalysed by pyruvate kinase: pyk.
dGDP <=> dGMP. ATP + dGMP <=> ADP + dGDP (R02090, EC 2.7.4.8). Catalysed by guanylate kinase: gmk_1, gmk_2.
dCDP <=> dCMP. ATP + dCMP <=> ADP + dCDP (R01665, EC 2.7.4.25). Catalysed by CMP/dCMP kinase: cmk.
L-Alanine <=> D-Alanine (R00401, EC 5.1.1.1). Catalysed by alanine racemase: alr (G8J22_01866).
L-Citrulline <=> L-Arginine. L-Arginine + H2O <=> L-Citrulline + Ammonia (R00552, EC 3.5.3.6). Catalysed by arginine deiminase: arcA (G8J22_00458).
4-Guanidinobutanamide <=> 4-Guanidinobutanoate. 4-Guanidinobutanamide + H2O <=> 4-Guanidinobutanoate + Ammonia (R03180, EC 3.5.1.4). Catalysed by amidase: qrsL1, nylA.
Indole <=> L-Tryptophan. L-Serine + Indole <=> L-Tryptophan + H2O (R00674, EC 4.2.1.20). Catalysed by tryptophan synthase alpha chain: trpA; tryptophan synthase beta chain: trpB.
Pyridoxamine phosphate <=> Pyridoxamine. ATP + Pyridoxamine <=> ADP + Pyridoxamine phosphate (R02493, EC 2.7.1.35). Catalysed by pyridoxine kinase: pdxK_2.
D-Glucono-1,5-lactone <=> beta-D-Glucose. beta-D-Glucose + NAD+ <=> D-Glucono-1,5-lactone + NADH + H+ (R01520, EC 1.1.1.47). Catalysed by glucose 1-dehydrogenase: gdhIV (G8J22_00375).
D-Glucono-1,5-lactone <=> beta-D-Glucose. beta-D-Glucose + NADP+ <=> D-Glucono-1,5-lactone + NADPH + H+ (R01521, EC 1.1.1.47). Catalysed by glucose 1-dehydrogenase: gdhIV.
D-Gluconic acid <=> 6-Phospho-D-gluconate. ATP + D-Gluconic acid <=> ADP + 6-Phospho-D-gluconate (R01737, EC 2.7.1.12). Catalysed by gluconokinase: xylB_3 (G8J22_01946).
2-Dehydro-3-deoxy-D-gluconate <=> (4S)-4,6-Dihydroxy-2,5-dioxohexanoate. 2-Dehydro-3-deoxy-D-gluconate + NAD+ <=> (4S)-4,6-Dihydroxy-2,5-dioxohexanoate + NADH + H+ (R01542, EC 1.1.1.127). Catalysed by 2-dehydro-3-deoxy-D-gluconate 5-dehydrogenase: kduD (G8J22_01510).
O-Phospho-L-serine <=> L-Cysteine. O-Phospho-L-serine + Hydrogen sulfide <=> L-Cysteine + Orthophosphate (R07274, EC 2.5.1.47). Catalysed by cysteine synthase: cysM.
Thiamine <=> 5-(2-Hydroxyethyl)-4-methylthiazole + 4-Amino-5-hydroxymethyl-2-methylpyrimidine. Thiamine + H2O <=> 4-Amino-5-hydroxymethyl-2-methylpyrimidine + 5-(2-Hydroxyethyl)-4-methylthiazole + H+ (R02133, EC 3.5.99.2). Catalysed by thiaminase (transcriptional activator TenA): tenA_1 (G8J22_00416), tenA_2 (G8J22_00437), tenA_3 (G8J22_01476).
N-Formyl-4-amino-5-aminomethyl-2-methylpyrimidine <=> 4-Amino-5-aminomethyl-2-methylpyrimidine. N-Formyl-4-amino-5-aminomethyl-2-methylpyrimidine + H2O <=> 4-Amino-5-aminomethyl-2-methylpyrimidine + Formate (R11313, EC 3.5.1.-). Catalysed by formylaminopyrimidine deformylase: ylmB (G8J22_02563).
4-Amino-5-aminomethyl-2-methylpyrimidine <=> 4-Amino-5-hydroxymethyl-2-methylpyrimidine. 4-Amino-5-aminomethyl-2-methylpyrimidine + H2O <=> 4-Amino-5-hydroxymethyl-2-methylpyrimidine + Ammonia (R09993, EC 3.5.99.2). Catalysed by thiaminase (transcriptional activator TenA): tenA_1, tenA_2, tenA_3.
Thymine <=> Thymidine. Thymidine + Orthophosphate <=> Thymine + 2-Deoxy-D-ribose 1-phosphate (R01570, EC 2.4.2.2). Catalysed by pyrimidine-nucleoside phosphorylase: pdp.
Thymidine <=> dTMP. ATP + Thymidine <=> ADP + dTMP (R01567, EC 2.7.1.21). Catalysed by thymidine kinase: tdk (G8J22_01140).
Biotin <=> Biotinyl-5'-AMP. ATP + Biotin <=> Diphosphate + Biotinyl-5'-AMP (R01074, EC 6.3.4.15). Catalysed by BirA family transcriptional regulator, biotin operon repressor / biotin---[acetyl-CoA-carboxylase] ligase: birA (G8J22_01949).
Biotinyl-5'-AMP <=> Holo-[carboxylase]. Biotinyl-5'-AMP + Apo-[carboxylase] <=> AMP + Holo-[carboxylase] (R05145, EC 6.3.4.15). Catalysed by BirA family transcriptional regulator, biotin operon repressor / biotin---[acetyl-CoA-carboxylase] ligase: birA.
Allantoate <=> (S)-Ureidoglycine. Allantoate + H2O <=> (S)-Ureidoglycine + Ammonia + CO2 (R02423, EC 3.5.3.9). Catalysed by allantoate deiminase: allC_1 (G8J22_00245), allC_2 (G8J22_02532).
(S)-Ureidoglycine <=> (S)-Ureidoglycolate. (S)-Ureidoglycine + H2O <=> (S)-Ureidoglycolate + Ammonia (R05554, EC 3.5.3.26). Catalysed by (S)-ureidoglycine aminohydrolase: allE (G8J22_00246).
HCO3- <=> CO2. HCO3- + H+ <=> CO2 + H2O (R10092, EC 4.2.1.1). Catalysed by carbonic anhydrase: cah (G8J22_00762).
(S)-Ureidoglycolate <=> Oxalureate. (S)-Ureidoglycolate + NAD+ <=> Oxalureate + NADH + H+ (R02935, EC 1.1.1.350). Catalysed by ureidoglycolate dehydrogenase (NAD+): allD (G8J22_00247).
(S)-Ureidoglycolate <=> Oxalureate. (S)-Ureidoglycolate + NADP+ <=> Oxalureate + NADPH + H+ (R02936, EC 1.1.1.154). Catalysed by ureidoglycolate dehydrogenase (NAD+): allD.
(S)-Ureidoglycine <=> Glycine. (S)-Ureidoglycine + Glyoxylate <=> Glycine + Oxalureate (R10908, EC 2.6.1.112). Catalysed by (S)-ureidoglycine---glyoxylate transaminase: pucG (G8J22_02160).
Maltose <=> D-Glucose. Maltose + H2O <=> 2 D-Glucose (R00028, EC 3.2.1.20). Catalysed by alpha-glucosidase: malL_3, malL_6.
Maltose <=> D-Glucose. Maltose + Orthophosphate <=> D-Glucose + beta-D-Glucose 1-phosphate (R01555, EC 2.4.1.8). Catalysed by maltose phosphorylase: treP_2 (G8J22_00456), malP (G8J22_02617).
Tetrahydrobiopterin <=> 7,8-Dihydrobiopterin. Tetrahydrobiopterin + NADP+ <=> 7,8-Dihydrobiopterin + NADPH + H+ (R11765, EC 1.5.1.3). Catalysed by dihydrofolate reductase: dfrA.
Naringenin <=> Naringenin 7-O-beta-D-glucoside. Naringenin 7-O-beta-D-glucoside + H2O <=> Naringenin + beta-D-Glucose (R13081, EC 3.2.1.21). Catalysed by beta-glucosidase: bglB.
(S)-4-Hydroxymandelonitrile <=> Dhurrin. Dhurrin + H2O <=> (S)-4-Hydroxymandelonitrile + beta-D-Glucose (R10035, EC 3.2.1.21). Catalysed by beta-glucosidase: bglB.
Reduced FMN <=> FMN. Reduced FMN + NADP+ <=> FMN + NADPH + H+ (R05706, EC 1.5.1.38). Catalysed by FMN reductase (NADPH): nfrA1 (G8J22_00165).
2-Hydroxyhepta-2,4-dienedioate <=> 2,4-Dihydroxyhept-2-enedioate. 2-Hydroxyhepta-2,4-dienedioate + H2O <=> 2,4-Dihydroxyhept-2-enedioate (R06897, EC 4.2.1.-). Catalysed by 2-oxo-hept-3-ene-1,7-dioate hydratase: tesE (G8J22_01060).
2-Oxohept-3-enedioate <=> 2,4-Dihydroxyhept-2-enedioate. 2-Oxohept-3-enedioate + H2O <=> 2,4-Dihydroxyhept-2-enedioate (R04132, EC 4.2.1.-). Catalysed by 2-oxo-hept-3-ene-1,7-dioate hydratase: tesE.
Propanoate <=> Propanoyl phosphate. ATP + Propanoate <=> ADP + Propanoyl phosphate (R01353, EC 2.7.2.1). Catalysed by acetate kinase: ackA_1, ackA_2.
D-Tagatose 1,6-bisphosphate <=> D-Glyceraldehyde 3-phosphate. D-Tagatose 1,6-bisphosphate <=> Glycerone phosphate + D-Glyceraldehyde 3-phosphate (R01069, EC 4.1.2.40). Catalysed by tagatose 1,6-diphosphate aldolase: lacD (G8J22_02036).
myo-Inositol 4-phosphate <=> myo-Inositol. myo-Inositol 4-phosphate + H2O <=> myo-Inositol + Orthophosphate (R01186, EC 3.1.3.25). Catalysed by myo-inositol-1(or 4)-monophosphatase: suhB.
Glycerone <=> Glycerol. Glycerol + NAD+ <=> Glycerone + NADH + H+ (R01034, EC 1.1.1.6). Catalysed by glycerol dehydrogenase: gldA (G8J22_02565).
Agmatine <=> N-Carbamoylputrescine. Agmatine + H2O <=> N-Carbamoylputrescine + Ammonia (R01416, EC 3.5.3.12). Catalysed by agmatine deiminase: aguA_1 (G8J22_00262), aguA_2 (G8J22_00264).
N-Carbamoylputrescine <=> Putrescine. N-Carbamoylputrescine + H2O <=> Putrescine + CO2 + Ammonia (R01152, EC 3.5.1.53). Catalysed by N-carbamoylputrescine amidase: ramA (G8J22_02171).
Putrescine <=> 4-Aminobutyraldehyde. Putrescine + 2-Oxoglutarate <=> 4-Aminobutyraldehyde + L-Glutamate (R01155, EC 2.6.1.82). Catalysed by putrescine aminotransferase: patA.
